Cardiolipin Biosynthesis CL(18:0/16:0/18:1(9Z)/16:1(9Z)) (SMP0212067)

Organism: Homo sapiens
Category: Metabolite Pathway / Metabolic

Description:
Cardiolipin (CL) is an important component of the inner mitochondrial membrane where it constitutes about 20% of the total lipid composition. It is essential for the optimal function of numerous enzymes that are involved in mitochondrial energy metabolism (Wikipedia). Cardiolipin biosynthesis occurs mainly in the mitochondria, but there also exists an alternative synthesis route for CDP-diacylglycerol that takes place in the endoplasmic reticulum. This second route may supplement this pathway. All membrane-localized enzymes are coloured dark green in the image. First, dihydroxyacetone phosphate (or glycerone phosphate) from glycolysis is used by the cytosolic enzyme glycerol-3-phosphate dehydrogenase [NAD(+)] to synthesize sn-glycerol 3-phosphate. Second, the mitochondrial outer membrane enzyme glycerol-3-phosphate acyltransferase esterifies an acyl-group to the sn-1 position of sn-glycerol 3-phosphate to form 1-acyl-sn-glycerol 3-phosphate (lysophosphatidic acid or LPA). Third, the enzyme 1-acyl-sn-glycerol-3-phosphate acyltransferase converts LPA into phosphatidic acid (PA or 1,2-diacyl-sn-glycerol 3-phosphate) by esterifying an acyl-group to the sn-2 position of the glycerol backbone. PA is then transferred to the inner mitochondrial membrane to continue cardiolipin synthesis. Fourth, magnesium-dependent phosphatidate cytidylyltransferase catalyzes the conversion of PA into CDP-diacylglycerol. Fifth, CDP-diacylglycerol--glycerol-3-phosphate 3-phosphatidyltransferase synthesizes phosphatidylglycerophosphate (PGP). Sixth, phosphatidylglycerophosphatase and protein-tyrosine phosphatase dephosphorylates PGP to form phosphatidylglycerol (PG). Last, cardiolipin synthase catalyzes the synthesis of cardiolipin by transferring a phosphatidyl group from a second CDP-diacylglycerol to PG. It requires a divalent metal cation cofactor.

Reactions among these elements:
1. Cytidine triphosphate + PA(18:0/16:0) => Pyrophosphate + CDP-DG(18:0/16:0); catalysed by Phosphatidate cytidylyltransferase 2 (CDS2)
2. Dihydroxyacetone phosphate + NADH => Glycerol 3-phosphate + NAD; catalysed by Glycerol-3-phosphate dehydrogenase [NAD(+)], cytoplasmic (GPD1)
3. CDP-DG(18:0/16:0) + Glycerol 3-phosphate => PGP(18:0/16:0) + Cytidine monophosphate; catalysed by CDP-diacylglycerol--glycerol-3-phosphate 3-phosphatidyltransferase, mitochondrial (PGS1)

Proteins:
Glycerol-3-phosphate dehydrogenase [NAD(+)], cytoplasmic (GPD1, P21695); 1-Acyl-sn-glycerol-3-phosphate acyltransferase epsilon (AGPAT5, Q9NUQ2); Phosphatidate cytidylyltransferase 2 (CDS2, O95674); CDP-diacylglycerol--glycerol-3-phosphate 3-phosphatidyltransferase, mitochondrial (PGS1, Q32NB8); Phosphatidylglycerophosphatase and protein-tyrosine phosphatase 1 (PTPMT1, Q8WUK0); Cardiolipin synthase (CRLS1, Q9UJA2); Glycerol-3-phosphate acyltransferase

Genes in the diagram:
GPAM

Metabolites:
CDP-DG(18:0/16:0); CDP-DG(18:1(9Z)/16:1(9Z)); Coenzyme A; Cytidine monophosphate; Cytidine triphosphate; Dihydroxyacetone phosphate; Glycerol 3-phosphate; Heptadecanoyl-CoA; Hydrogen Ion; LysoPA(18:0/0:0); NAD; NADH; PA(18:0/16:0); PG(16:0/16:0); PGP(18:0/16:0); Phosphate; Pyrophosphate; Water

References:
PMID 16678169, PMID 21173190, PMID 22409430, PMID 18238778, PMID 24549054, PMID 7772607, PMID 14702039, PMID 17974005